A KEGG organism pathway
Organism: Burkholderia glumae LMG 2196 = ATCC 33617 (Prokaryotes > Bacteria > Betaproteobacteria > Burkholderia)
Projected from a reference pathway through KEGG orthologs, so not all of it need apply to this organism.
Only part of this genome's gene assignments is listed here.

[Reaction sequence 1]
(1) Nitrate => Nitrite. Nitrite + Acceptor + H2O <=> Nitrate + Reduced acceptor (R00798, EC 1.7.99.-). Catalysed by nitrate reductase / nitrite oxidoreductase, alpha subunit: KS03_4191; nitrate reductase / nitrite oxidoreductase, beta subunit: narH (KS03_4190); nitrate reductase gamma subunit: narI (KS03_4188). Alternatively: Nitrate + Hydroquinone <=> Nitrite + Quinone + H2O (R09497, EC 1.7.5.1). Catalysed by nitrate reductase / nitrite oxidoreductase, alpha subunit: KS03_4191; nitrate reductase / nitrite oxidoreductase, beta subunit: narH; nitrate reductase gamma subunit: narI.
(2) Nitrite => Ammonia. Ammonia + 3 NAD+ + 2 H2O <=> Nitrite + 3 NADH + 3 H+ (R00787, EC 1.7.1.15). Catalysed by nitrite reductase (NADH) large subunit: nirB (KS03_4917); nitrite reductase (NADH) small subunit: nirD (KS03_4916).

Name of this pathway: Nitrogen cycle - Burkholderia glumae LMG 2196 = ATCC 33617
KEGG pathway bgu01310
Class: Pathway map

[Modules complete in this genome]
  Dissimilatory nitrate reduction, nitrate => ammonia (M00530)
